One subsystem of 1403336.3 (emmamglass/Bacterial_Pathogens_GENRE_Database), a genome-scale metabolic model of Porphyromonas gingivalis AJW4: 66 reactions and 61 genes.
The model file names no subsystems; reactions are grouped by the subsystem or pathway that their identifiers have in BiGG, VMH, KEGG or MetaCyc, so a group may be only a fragment of its pathway.
Gene identifiers with a prefix, such as gog:C1280_07965, appear to be sequence matches in KEGG and can belong to other species.

1. Deoxycytidine Triphosphate:Dna Deoxynucleotidyltransferase (Dna-Directed), EC 2.7.7.7
   PPi -> dCTP  (cytosol)
   Genes: gog:C1280_07965 or pgi:PG_0949 or pgn:PGN_0034 or pgt:PGTDC60_0502 or pgi:PG_1418 or kbs:EPA93_43445 or dok:MED134_06494 or sbag:UW38_C0001G0128 or pgi:PG_1852 or pgi:PG_1794 or pgn:PGN_1786 or pcre:NCTC12858_00134 or pgi:PG_0932

2. dCTP:cytidine 5'-phosphotransferase, EC 2.7.1.48
   Cytidine + dCTP <-> CMP + H+ + dCDP  (cytosol)
   Genes: pgi:PG_1781 or pgn:PGN_0375

3. 2'-Deoxycytidine diphosphate:oxidized-thioredoxin 2'-oxidoreductase, EC 1.17.4.1
   CDP + trdrd <-> dCDP + H2O + trdox  (cytosol)
   Genes: erb:A4V01_17815 or pgt:PGTDC60_1086

4. dCTP:uridine 5'-phosphotransferase, EC 2.7.1.48
   Uridine + dCTP <-> H+ + UMP + dCDP  (cytosol)
   Genes: pgi:PG_1781 or pgn:PGN_0375

5. ITP:uridine 5'-phosphotransferase, EC 2.7.1.48
   ITP + Uridine <-> IDP + H+ + UMP  (cytosol)
   Genes: pgi:PG_1781 or pgn:PGN_0375

6. ITP:cytidine 5'-phosphotransferase, EC 2.7.1.48
   ITP + Cytidine <-> CMP + H+ + IDP  (cytosol)
   Genes: pgi:PG_1781 or pgn:PGN_0375

7. dUTP:uridine 5'-phosphotransferase, EC 2.7.1.48
   dUTP + Uridine <-> H+ + UMP + dUDP  (cytosol)
   Genes: pgi:PG_1781 or pgn:PGN_0375

8. dGTP:uridine 5'-phosphotransferase, EC 2.7.1.48
   dGTP + Uridine <-> H+ + UMP + dGDP  (cytosol)
   Genes: pgi:PG_1781 or pgn:PGN_0375

9. GTP:uridine 5'-phosphotransferase, EC 2.7.1.48
   GTP + Uridine <-> GDP + H+ + UMP  (cytosol)
   Genes: pgi:PG_1781 or pgn:PGN_0375

10. UTP:uridine 5'-phosphotransferase, EC 2.7.1.48
   UTP + Uridine <-> UDP + H+ + UMP  (cytosol)
   Genes: pgi:PG_1781 or pgn:PGN_0375

11. dTTP:uridine 5'-phosphotransferase, EC 2.7.1.48
   Uridine + TTP <-> H+ + UMP + dTDP  (cytosol)
   Genes: pgi:PG_1781 or pgn:PGN_0375

12. ATP:uridine 5'-phosphotransferase, EC 2.7.1.48
   ATP + Uridine <-> ADP + H+ + UMP  (cytosol)
   Genes: pgi:PG_1781 or pgn:PGN_0375

13. dATP:uridine 5'-phosphotransferase, EC 2.7.1.48
   dATP + Uridine <-> H+ + UMP + dADP  (cytosol)
   Genes: pgi:PG_1781 or pgn:PGN_0375

14. Rxnqt-4150, EC 3.1.3.5
   H2O + UMP -> Phosphate + Uridine  (cytosol)
   Genes: bxy:BXY_10430 or csh:Closa_3590 or acra:BSY15_3570 or pgi:PG_2163

15. Uridine:Phosphate Alpha-D-Ribosyltransferase, EC 2.4.2.2, 2.4.2.3
   Uridine + Phosphate <-> Uracil + Ribose 1-phosphate  (cytosol)
   Genes: pgi:PG_1371

16. deoxyuridine:orthophosphate 2-deoxy-D-ribosyltransferase, EC 2.4.2.1, 2.4.2.23, 2.4.2.3
   Deoxyuridine + Phosphate <-> Uracil + deoxyribose-1-phosphate  (cytosol)
   Genes: pgi:PG_1371 or pgi:PG_0558

17. UMP diphosphorylase, EC 2.4.2.9
   Uracil + PRPP -> PPi + H+ + UMP  (cytosol)
   Genes: pgi:PG_0752

18. Ump Kinase, EC 2.7.4.14, 2.7.4.22, 2.7.4.4
   ATP + H+ + UMP <-> ADP + UDP  (cytosol)
   Genes: pgn:PGN_0646 or pgi:PG_1902

19. 5,6-Dihydrouracil:NAD+ oxidoreductase, EC 1.3.1.1
   Hydrouracil + NAD <-> NADH + H+ + Uracil  (cytosol)
   Genes: cpor:BED41_04860

20. Cytidine Deaminase, EC 3.5.4.5
   H2O + H+ + Cytidine <-> NH3 + Uridine  (cytosol)
   Genes: pgi:PG_0030

21. dATP:cytidine 5'-phosphotransferase, EC 2.7.1.48
   dATP + Cytidine <-> CMP + H+ + dADP  (cytosol)
   Genes: pgi:PG_1781 or pgn:PGN_0375

22. dTTP:cytidine 5'-phosphotransferase, EC 2.7.1.48
   TTP + Cytidine <-> dTDP + CMP + H+  (cytosol)
   Genes: pgi:PG_1781 or pgn:PGN_0375

23. dGTP:cytidine 5'-phosphotransferase, EC 2.7.1.48
   dGTP + Cytidine <-> CMP + H+ + dGDP  (cytosol)
   Genes: pgi:PG_1781 or pgn:PGN_0375

24. 2'-Deoxyuridine 5'-diphosphate:oxidized-thioredoxin, EC 1.17.4.1
   trdrd + UDP <-> dUDP + trdox + H2O  (cytosol)
   Genes: erb:A4V01_17815 or pgt:PGTDC60_1086

25. dUTP:cytidine 5'-phosphotransferase, EC 2.7.1.48
   dUTP + Cytidine <-> CMP + H+ + dUDP  (cytosol)
   Genes: pgi:PG_1781 or pgn:PGN_0375

26. Thioredoxin Reductase (Nadph), EC 1.6.4.5, 1.8.1.9
   NADPH + H+ + trdox <-> NADP + trdrd  (cytosol)
   Genes: git:C6V83_10585 or pgi:PG_1134 or mul:MUL_1479 or mthn:4412656_02447 or tnr:Thena_0898

27. Cytidylate Kinase, EC 2.7.4.14, 2.7.4.25
   ATP + H+ + dCMP <-> ADP + dCDP  (cytosol)
   Genes: pgn:PGN_0646

28. Deoxythymidine Triphosphate:Dna Deoxynucleotidyltransferase (Dna-Directed), EC 2.7.7.7
   PPi -> TTP  (cytosol)
   Genes: gog:C1280_07965 or pgi:PG_0949 or pgn:PGN_0034 or pgt:PGTDC60_0502 or pgi:PG_1418 or kbs:EPA93_43445 or dok:MED134_06494 or sbag:UW38_C0001G0128 or pgi:PG_1852 or pgi:PG_1794 or pgn:PGN_1786 or pcre:NCTC12858_00134 or pgi:PG_0932

29. OPRT, EC 2.4.2.10
   Orotidylic acid + PPi + H+ <-> PRPP + Orotate  (cytosol)
   Genes: pgn:PGN_1140

30. (S)-Dihydroorotate:Nad+ Oxidoreductase, EC 1.3.1.14, 1.3.3.2
   NAD + S-Dihydroorotate <-> NADH + H+ + Orotate  (cytosol)
   Genes: pgt:PGTDC60_1143

31. Polyribonucleotide:Phosphate Uridylyltransferase, EC 2.7.7.8
   Phosphate -> UDP  (cytosol)
   Genes: pgi:PG_0766

32. Polyribonucleotide:Phosphate Cytidylyltransferase, EC 2.7.7.8
   Phosphate -> CDP  (cytosol)
   Genes: pgi:PG_0766

33. Cytidylate Kinase, EC 2.7.4.14, 2.7.4.25
   ATP + CMP + H+ <-> ADP + CDP  (cytosol)
   Genes: pgn:PGN_0646

34. ODCase, EC 4.1.1.23
   H+ + Orotidylic acid -> UMP + CO2  (cytosol)
   Genes: pgn:PGN_2021

35. CARBPSYN-RXN, EC 6.3.5.5
   H2CO3 + H2O + 2 ATP + L-Glutamine -> Carbamoylphosphate + 2 ADP + Phosphate + L-Glutamate + 2 H+  (cytosol)
   Genes: haxi:HAALTHF_04080n or pgi:PG_0529 or pgi:PG_0530

36. ASPCARBTRANS-RXN, EC 2.1.3.2
   L-Aspartate + Carbamoylphosphate -> N-Carbamoyl-L-aspartate + Phosphate + H+  (cytosol)
   Genes: pgi:PG_0358 or pgi:PG_0357

37. Dihydroorotase, EC 3.5.2.3
   H+ + N-Carbamoyl-L-aspartate <-> H2O + S-Dihydroorotate  (cytosol)
   Genes: pgn:PGN_1027

38. Dihydroorotate Dehydrogenase (Ambiguous), EC 1.3.3.1, 1.3.98.1
   S-Dihydroorotate + O2 -> H2O2 + Orotate  (cytosol)
   Genes: pgi:PG_2055

39. 5-Methylcytosine aminohydrolase, EC 3.5.4.1
   5-Methylcytosine + H2O + H+ <-> Thymine + NH3  (cytosol)
   Genes: loki:Lokiarch_40350

40. 5,6-Dihydrothymine:NAD+ oxidoreductase, EC 1.3.1.1
   Dihydrothymine + NAD <-> NADH + H+ + Thymine  (cytosol)
   Genes: cpor:BED41_04860

41. Cytosine aminohydrolase, EC 3.5.4.1
   Cytosine + H2O + H+ -> NH3 + Uracil  (cytosol)
   Genes: loki:Lokiarch_40350

42. Dutp Pyrophosphatase, EC 3.6.1.19, 3.6.1.23
   H2O + dUTP -> PPi + 2 H+ + dUMP  (cytosol)
   Genes: pgt:PGTDC60_0698 or pgi:PG_1703 or pgn:PGN_0997

43. ATP:deoxyuridine 5'-phosphotransferase, EC 2.7.1.21
   ATP + Deoxyuridine <-> dUMP + ADP + H+  (cytosol)
   Genes: pgi:PG_0925

44. 5,10-Methylenetetrahydrofolate:dUMP C-methyltransferase, EC 2.1.1.45
   5-10-Methylenetetrahydrofolate + dUMP -> Dihydrofolate + dTMP  (cytosol)
   Genes: pgi:PG_2060

45. ATP:thymidine 5'-phosphotransferase, EC 2.7.1.21
   Thymidine + ATP <-> dTMP + ADP + H+  (cytosol)
   Genes: pgi:PG_0925

46. 5'-nucleotidase (dTMP), EC 3.1.3.35, 3.1.3.5
   H2O + dTMP -> Phosphate + Thymidine  (cytosol)
   Genes: bxy:BXY_10430 or csh:Closa_3590 or acra:BSY15_3570 or pgi:PG_2163

47. 5'-Nucleotidase (Dump), EC 3.1.3.5
   H2O + dUMP -> Phosphate + Deoxyuridine  (cytosol)
   Genes: bxy:BXY_10430 or csh:Closa_3590 or acra:BSY15_3570 or pgi:PG_2163

48. Deoxycytidine aminohydrolase, EC 3.5.4.14, 3.5.4.5
   H2O + H+ + Deoxycytidine <-> NH3 + Deoxyuridine  (cytosol)
   Genes: pgi:PG_0030

49. Dcmp Aminohydrolase, EC 3.5.4.12
   H2O + H+ + dCMP <-> NH3 + dUMP  (cytosol)
   Genes: pgi:PG_1856

50. 5'-Nucleotidase (Dcmp), EC 3.1.3.-, 3.1.3.5
   dCMP + H2O -> Deoxycytidine + Phosphate  (cytosol)
   Genes: bxy:BXY_10430 or csh:Closa_3590 or acra:BSY15_3570 or pgi:PG_2163

51. Cytidine-5'-Monophosphate Phosphohydrolase, EC 3.1.3.5, 3.1.3.91
   H2O + CMP -> Phosphate + Cytidine  (cytosol)
   Genes: bxy:BXY_10430 or csh:Closa_3590 or acra:BSY15_3570 or pgi:PG_2163

52. UTP:cytidine 5'-phosphotransferase, EC 2.7.1.48
   UTP + Cytidine <-> UDP + CMP + H+  (cytosol)
   Genes: pgi:PG_1781 or pgn:PGN_0375

53. ATP:cytidine 5'-phosphotransferase, EC 2.7.1.-, 2.7.1.213, 2.7.1.48
   ATP + Cytidine <-> ADP + CMP + H+  (cytosol)
   Genes: pgi:PG_1781 or pgn:PGN_0375

54. GTP:cytidine 5'-phosphotransferase, EC 2.7.1.-, 2.7.1.48
   GTP + Cytidine <-> GDP + CMP + H+  (cytosol)
   Genes: pgi:PG_1781 or pgn:PGN_0375

55. 2',3'-Cyclic UMP 3'-nucleotidohydrolase, EC 3.1.4.16
   2',3'-Cyclic UMP + H2O <-> 3'-UMP + H+  (cytosol)
   Genes: pgt:PGTDC60_0446

56. 3'-nucleotidase (3'-UMP), EC 3.1.3.6
   H2O + 3'-UMP -> Phosphate + Uridine  (cytosol)
   Genes: pgt:PGTDC60_0446

57. 2',3'-Cyclic CMP 3'-nucleotidohydrolase, EC 3.1.4.16
   2',3'-Cyclic CMP + H2O <-> 3'-CMP + H+  (cytosol)
   Genes: pgt:PGTDC60_0446

58. 3'-nucleotidase (3'-cMP), EC 3.1.3.6
   H2O + 3'-CMP -> Phosphate + Cytidine  (cytosol)
   Genes: pgt:PGTDC60_0446

59. UTP:RNA uridylyltransferase, EC 2.7.7.48, 2.7.7.52, 2.7.7.6
   PPi -> UTP  (cytosol)
   Genes: coo:CCU_27490 or pgt:PGTDC60_1509 or pgi:PG_1911 or pgt:PGTDC60_1510 or ipa:Isop_1658

60. CTP synthase, EC 6.3.4.2
   H2O + ATP + L-Glutamine + UTP -> ADP + Phosphate + L-Glutamate + CTP + 2 H+  (cytosol)
   Genes: pgt:PGTDC60_1644

61. Utp:Ammonia Ligase (Adp-Forming), EC 6.3.4.2
   ATP + NH3 + UTP -> ADP + Phosphate + CTP + 2 H+  (cytosol)
   Genes: pgt:PGTDC60_1644

62. Ctp:Rna Cytidylyltransferase (Dna-Directed), EC 2.7.7.48, 2.7.7.6
   PPi -> CTP  (cytosol)
   Genes: coo:CCU_27490 or pgt:PGTDC60_1509 or pgi:PG_1911 or pgt:PGTDC60_1510 or ipa:Isop_1658

63. 3-Hydroxypropionate:Nadp+ Oxidoreductase, EC 1.1.1.-, 1.1.1.298
   Hydracrylic acid + NADP <-> 3-Oxopropanoate + NADPH + H+  (cytosol)
   Genes: mmas:MYMAC_006564 or pcre:NCTC12858_00599

64. R09982
   (2Z)-3-aminoprop-2-enoate -> (2Z)-3-aminoprop-2-eneperoxoic acid  (cytosol)
   Genes: nre:BES08_16585

65. 5,6-Dihydrouracil amidohydrolase, EC 3.5.2.2
   H2O + Hydrouracil <-> H+ + 3-Ureidopropanoate  (cytosol)

66. N-Carbamoyl-beta-alanine amidohydrolase, EC 3.5.1.6
   3-Ureidopropanoate + H2O + 2 H+ -> CO2 + NH3 + beta-Alanine  (cytosol)

Subsystem: Pyrimidine metabolism